Organism: Bos taurus
Category: Metabolic

Description
A triglyceride (TG, triacylglycerol, TAG, or triacylglyceride) is an ester derived from glycerol and three fatty acids. Triglycerides are the main constituents of body fat in humans and other animals, as well as vegetable fat. They are also present in the blood to enable the bidirectional transference of adipose fat and blood glucose from the liver, and are a major component of human skin oils (Wikipedia). De novo biosynthesis of triglycerides is also known as the phosphatidic acid pathway, and it is mainly associated with the liver and adipose tissue. All membrane-localized enzymes are coloured dark green in the image. First, dihydroxyacetone phosphate (or glycerone phosphate) from glycolysis is used by the cytosolic enzyme glycerol-3-phosphate dehydrogenase [NAD(+)] to synthesize sn-glycerol 3-phosphate. Second, the mitochondrial outer membrane enzyme glycerol-3-phosphate acyltransferase esterifies an acyl-group to the sn-1 position of sn-glycerol 3-phosphate to form 1-acyl-sn-glycerol 3-phosphate (lysophosphatidic acid or LPA). The next three steps are localized to the endoplasmic reticulum membrane. The enzyme 1-acyl-sn-glycerol-3-phosphate acyltransferase converts LPA into phosphatidic acid (1,2-diacyl-sn-glycerol 3-phosphate) by esterifying an acyl-group to the sn-2 position of the glycerol backbone. Next, magnesium-dependent phosphatidate phosphatase catalyzes the conversion of phosphatidic acid into diacylglycerol. Last, the enzyme diacylglycerol O-acyltransferase synthesizes triacylglycerol from diacylglycerol and a fatty acyl-CoA.

Reactions and transport
1. NADH + Dihydroxyacetone phosphate + Hydrogen Ion => NAD + Glycerol 3-phosphate; catalysed by Glycerol-3-phosphate dehydrogenase [NAD(+)], cytoplasmic (GPD1)
2. Glycerol 3-phosphate + cis-Vaccenoyl-CoA => Coenzyme A + LPA(18:1(11Z)/0:0); catalysed by Dihydroxyacetone phosphate acyltransferase (GNPAT)
3. Transport: LPA(18:1(11Z)/0:0) [Mitochondrial Outer Membrane] => LPA(18:1(11Z)/0:0) [Endoplasmic Reticulum Membrane]
4. gamma-Linolenoyl-CoA + LPA(18:1(11Z)/0:0) => Coenzyme A + PA(18:1(11Z)/18:3(6Z,9Z,12Z)); catalysed by 1-acyl-sn-glycerol-3-phosphate acyltransferase alpha (AGPAT1)
5. PA(18:1(11Z)/18:3(6Z,9Z,12Z)) + Water => DG(18:1(11Z)/18:3(6Z,9Z,12Z)/0:0) + Phosphate; catalysed by Lipin 1 (LPIN1)
6. DG(18:1(11Z)/18:3(6Z,9Z,12Z)/0:0) + Adrenoyl-CoA => Coenzyme A + TG(18:1(11Z)/18:3(6Z,9Z,12Z)/22:4(7Z,10Z,13Z,16Z)); catalysed by Diacylglycerol O-acyltransferase 1 (DGAT1)

Linked pathways
Glycolysis via Dihydroxyacetone phosphate

Proteins
Glycerol-3-phosphate dehydrogenase [NAD(+)], cytoplasmic (GPD1, Q5EA88); Dihydroxyacetone phosphate acyltransferase (GNPAT, A4IF87); Lipin 1 (LPIN1, E1BPE8); Diacylglycerol O-acyltransferase 1 (DGAT1, Q8MK44); 1-acyl-sn-glycerol-3-phosphate acyltransferase alpha (AGPAT1, Q95JH2)

Metabolites
Adrenoyl-CoA; Coenzyme A; DG(18:1(11Z)/18:3(6Z,9Z,12Z)/0:0); Dihydroxyacetone phosphate; Glycerol 3-phosphate; Hydrogen Ion; LPA(18:1(11Z)/0:0); NAD; NADH; PA(18:1(11Z)/18:3(6Z,9Z,12Z)); Phosphate; TG(18:1(11Z)/18:3(6Z,9Z,12Z)/22:4(7Z,10Z,13Z,16Z)); Water; cis-Vaccenoyl-CoA; gamma-Linolenoyl-CoA

Pathway: De Novo Triacylglycerol Biosynthesis TG(18:1(11Z)/18:3(6Z,9Z,12Z)/22:4(7Z,10Z,13Z,16Z)) (SMP0074929, PW075945)